Organism: Saccharomyces cerevisiae
Category: Metabolite Pathway / Metabolic

## Steps
1. Hydrogen Ion + Glycerone phosphate + NADPH => NADP + Glycerol 3-phosphate
2. (2E)-Hexadecenoyl-CoA + Glycerol 3-phosphate => Coenzyme A + 1-palmitoylglycerol 3-phosphate; catalysed by Glycerol-3-phosphate O-acyltransferase (GPT2, SCT1)
3. Palmityl-CoA + 1-palmitoylglycerol 3-phosphate => Coenzyme A + PA(14:1(11Z)/18:0); catalysed by oleoyl-CoA: lysophosphatidate acyltransferase (LOA1, ALE1, TGL4, SLC1, TGL5)
4. Transport: PA(14:1(11Z)/18:0) [Endoplasmic Reticulum] => PA(14:1(11Z)/18:0) [Mitochondrial Outer Membrane]; transporter: ERMES COMPLEX (MMM1, MDM12, MDM10, MDM34)
5. Transport: PA(14:1(11Z)/18:0) [Mitochondrial Outer Membrane] => PA(14:1(11Z)/18:0) [Inner Membrane]; transporter: Ups1/Mdm35p heterodimer (UPS1, MDM35)
6. Cytidine triphosphate + Hydrogen Ion + PA(14:1(11Z)/18:0) => CDP-DG(14:1(11Z)/18:0) + Pyrophosphate; catalysed by Phosphatidate cytidylyltransferase (CDS1, TAM41); EC 2.7.7.41
7. CDP-DG(14:1(11Z)/18:0) + Glycerol 3-phosphate => Cytidine monophosphate + Hydrogen Ion + PGP(14:1(11Z)/18:0); catalysed by CDP-diacylglycerol--glycerol-3-phosphate 3-phosphatidyltransferase (PGS1); EC 2.7.8.5
8. Water + PGP(14:1(11Z)/18:0) => PG(14:1(11Z)/18:0) + Phosphate; catalysed by Phosphatidylglycerophosphatase GEP4, mitochondrial (GEP4); EC 3.1.3.27
9. PG(14:1(11Z)/18:0) + CDP-DG(16:0/16:0) => Cytidine monophosphate + Hydrogen Ion + CL(14:1(11Z)/18:0/18:1(9Z)/22:1(11Z)); catalysed by Cardiolipin synthase (CMP-forming) (CRD1); EC 2.7.8.41
10. CL(14:1(11Z)/18:0/18:1(9Z)/22:1(11Z)) => CL(14:1(11Z)/18:0/18:1(9Z)/22:1(11Z)) (the change is not specified)
11. CL(14:1(11Z)/18:0/18:1(9Z)/22:1(11Z)) => 1-MLCL(0:0/16:0/16:0/16:0); catalysed by lipase Cldp1 (CENPK1137D_3078)
12. 1-MLCL(0:0/16:0/16:0/16:0) => 2-MLCL(16:0/16:0/16:0/0:0)
13. 2-MLCL(16:0/16:0/16:0/0:0) => 2-MLCL(16:0/16:0/16:0/0:0) (the change is not specified)
14. 2-MLCL(16:0/16:0/16:0/0:0) => CL(14:1(11Z)/18:0/18:1(9Z)/22:1(11Z)); catalysed by transacylase Taz1p (CENPK1137D_1833)

## Proteins
Glycerol-3-phosphate O-acyltransferase 2 (GPT2, P36148); Glycerol-3-phosphate O-acyltransferase 1 (SCT1, P32784); acyl-CoA:lyso-phospholipid acyltransferase (ALE1, Q08548); Probable 1-acyl-sn-glycerol-3-phosphate acyltransferase (SLC1, P33333); Lipase 4 (TGL4, P36165); Lysophosphatidic acid:oleoyl-CoA acyltransferase 1 (LOA1, Q06508); Lipase 5 (TGL5, Q12043); CDP-diacylglycerol--glycerol-3-phosphate 3-phosphatidyltransferase (PGS1, P25578); Phosphatidate cytidylyltransferase, mitochondrial (TAM41, P53230); Phosphatidylglycerophosphatase GEP4, mitochondrial (GEP4, P38812); Protein UPS1, mitochondrial (UPS1, Q05776); Mitochondrial distribution and morphology protein 34 (MDM34, P53083); Phosphatidate cytidylyltransferase (CDS1, P38221); Mitochondrial distribution and morphology protein 35 (MDM35, O60200); Maintenance of mitochondrial morphology protein 1 (MMM1, P41800); Mitochondrial distribution and morphology protein 10 (MDM10, P18409); Mitochondrial distribution and morphology protein 12 (MDM12, Q92328); Cardiolipin synthase (CMP-forming) (CRD1, Q07560); lipase Cldp1 (CENPK1137D_3078, N1P9W4); transacylase Taz1p (CENPK1137D_1833, N1NWI7)

## Metabolites
(2E)-Hexadecenoyl-CoA; 1-MLCL(0:0/16:0/16:0/16:0); 1-palmitoylglycerol 3-phosphate; 2-MLCL(16:0/16:0/16:0/0:0); CDP-DG(14:1(11Z)/18:0); CDP-DG(16:0/16:0); CL(14:1(11Z)/18:0/18:1(9Z)/22:1(11Z)); Coenzyme A; Cytidine monophosphate; Cytidine triphosphate; Glycerol 3-phosphate; Glycerone phosphate; Hydrogen Ion; NADP; NADPH; PA(14:1(11Z)/18:0); PG(14:1(11Z)/18:0); PGP(14:1(11Z)/18:0); Palmityl-CoA; Phosphate; Pyrophosphate; Water

## Summary
The biosynthesis of cardiolipin (CL) begins in the endoplasmic reticulum. Glycerone phosphate interacts with an NADPH resulting in the release of NADP and glycerol 3-phosphate. Glycerol 3-phosphate reacts with glycerol-3-phosphate O-acyltransferase resulting in the release of 1-acyl-sn-glycerol 3-phosphate (lysophosphatidic acid or LysoPA). The resulting compound reacts with an acyl-CoA via lysophosphatidate acyltransferase, resulting in the release of a phosphatidic acid (PA or 1,2-diacyl-sn-glycerol 3-phosphate). Phosphatidic acid is transported to the mitochondrial outer membrane. Once in, it gets transported into the mitochondrial inner membrane. The phosphatidic acid reacts with cytidine triphosphate through a phosphatidate cytidyltransferase resulting in the release of a CDP-diacylglycerol (CDP-DG). The resulting compound reacts with a glycerol 3-phosphate through a CDP-diacylglycerol-glycerol-3-phosphate 3-phosphatidyltransferase resulting in the release of cytidine monophosphate and phosphatidylglycerophosphate (PGP). PGP reacts with phosphatidylglycerophosphatase GEP4 resulting in the release of phosphatidylglycerol (PG). PG reacts with a CDP-DG through a cardiolipin synthase resulting in the release of CL and cytidine monophosphate. Cardiolipin remodelling begins with the removal of an acyl chain to form 1-monolysocardiolipin (1-MLCL) via the lipase Cld1p. This is followed by the enzyme Taz1p transferring an acyl chain from a phospholipid (e.g. phosphatidylcholine) to reform cardiolipin.

## References
PMID 8196651, PMID 7961476, PMID 15210723, PMID 7476212, PMID 8789261, PMID 9169874, PMID 11544256, PMID 8196765, PMID 24374639, PMID 7608137, PMID 1332308, PMID 8972579, PMID 8203164

Pathway: Cardiolipin Biosynthesis CL(14:1(11Z)/18:0/18:1(9Z)/22:1(11Z)) (SMP0009402, PW010260)